One subsystem of Path2Models BMID000000140832, a genome-scale metabolic model of Dinoroseobacter shibae (strain DFL 12): 38 reactions and 24 genes.
The model assigns no subsystems; reactions are grouped by the KEGG pathway of their KEGG reaction, so a group may be only a fragment of its pathway. Arrows are two-way because the pipeline did not curate directions.

- H2O + crotonoyl-CoA(4-) <-> (S)-3-hydroxybutanoyl-CoA(4-) in the intracellular. (S)-3-Hydroxybutanoyl-CoA hydro-lyase (EC 4.2.1.-, 4.2.1.116, 4.2.1.17, 4.2.1.55), encoded by Dshi_0835 or Dshi_1048 or Dshi_3370. KEGG R03026.
- H(+) + NADH(2-) + acetoacetyl-CoA(4-) <-> (S)-3-hydroxybutanoyl-CoA(4-) + NAD(+) in the intracellular. (S)-3-Hydroxybutanoyl-CoA:NAD+ oxidoreductase (EC 1.1.1.157, 1.1.1.211, 1.1.1.35), encoded by Dshi_0835 or Dshi_3826 or Dshi_0214. KEGG R01975.
- (R)-3-hydroxybutanoyl-CoA(4-) <-> (S)-3-hydroxybutanoyl-CoA(4-) in the intracellular. (S)-3-Hydroxybutanoyl-CoA 3-epimerase (EC 5.1.2.3), encoded by Dshi_0835. KEGG R03276.
- H(+) + NADH(2-) + 3-oxohexanoyl-CoA <-> (S)-3-hydroxyhexanoyl-CoA + NAD(+) in the intracellular. (S)-hydroxyhexanoyl-CoA:NAD+ oxidoreductase (EC 1.1.1.211, 1.1.1.35), encoded by Dshi_0835 or Dshi_3826. KEGG R04748.
- H2O + trans-hex-2-enoyl-CoA <-> (S)-3-hydroxyhexanoyl-CoA in the intracellular. (S)-Hydroxyhexanoyl-CoA hydro-lyase (EC 4.2.1.-, 4.2.1.17, 4.2.1.74), encoded by Dshi_0835 or Dshi_1048. KEGG R04749.
- H(+) + NADH(2-) + 3-oxooctanoyl-CoA <-> (S)-3-hydroxyoctanoyl-CoA + NAD(+) in the intracellular. (S)-hydroxyoctanoyl-CoA:NAD+ oxidoreductase (EC 1.1.1.211, 1.1.1.35), encoded by Dshi_0835 or Dshi_3826. KEGG R04745.
- H2O + trans-oct-2-enoyl-CoA <-> (S)-3-hydroxyoctanoyl-CoA in the intracellular. (S)-Hydroxyoctanoyl-CoA hydro-lyase (EC 4.2.1.17, 4.2.1.74), encoded by Dshi_0835 or Dshi_1048. KEGG R04746.
- H(+) + NADH(2-) + 3-oxodecanoyl-CoA <-> (S)-3-hydroxydecanoyl-CoA + NAD(+) in the intracellular. (S)-hydroxydecanoyl-CoA:NAD+ oxidoreductase (EC 1.1.1.211, 1.1.1.35), encoded by Dshi_0835 or Dshi_3826. KEGG R04743.
- H2O + trans-dec-2-enoyl-CoA <-> (S)-3-hydroxydecanoyl-CoA in the intracellular. (S)-Hydroxydecanoyl-CoA hydro-lyase (EC 4.2.1.17, 4.2.1.74), encoded by Dshi_0835 or Dshi_1048. KEGG R04744.
- H(+) + NADH(2-) + 3-oxolauroyl-CoA <-> (S)-3-hydroxylauroyl-CoA + NAD(+) in the intracellular. (S)-3-hydroxydodecanoyl-CoA:NAD+ oxidoreductase (EC 1.1.1.211, 1.1.1.35), encoded by Dshi_0835 or Dshi_3826. KEGG R04741.
- H2O + trans-dodec-2-enoyl-CoA(4-) <-> (S)-3-hydroxylauroyl-CoA in the intracellular. (S)-3-Hydroxydodecanoyl-CoA hydro-lyase (EC 4.2.1.17, 4.2.1.74), encoded by Dshi_0835 or Dshi_1048. KEGG R04170.
- H(+) + NADH(2-) + aldehyde <-> NAD(+) + a primary alcohol in the intracellular. primary_alcohol:NAD+ oxidoreductase (EC 1.1.1.1, 1.1.1.71), encoded by Dshi_0103 or Dshi_0931 or Dshi_1078. KEGG R00623, R07326.
- A + dioxygen + a reduced rubredoxin <-> H2O + an oxidized rubredoxin + a primary alcohol in the intracellular. Alkane,reduced-rubredoxin:oxygen 1-oxidoreductase (EC 1.14.15.3), encoded by Dshi_0027. KEGG R02281.
- H2O + an oxidized rubredoxin + omega-hydroxy fatty acid <-> dioxygen + a reduced rubredoxin + fatty acid anion in the intracellular. Fatty acid,reduced rubredoxin:oxygen oxidoreductase (omega-hydroxylating) (EC 1.14.15.3), encoded by Dshi_0027. KEGG R01347.
- H(+) + 2 a reduced rubredoxin + NAD(+) <-> NADH(2-) + 2 an oxidized rubredoxin in the intracellular. rubredoxin:NAD+ oxidoreductase (EC 1.18.1.1, 1.18.1.3, 1.18.1.4), encoded by Dshi_0114. KEGG R02000.
- H(+) + NADH(2-) + 3-oxotetradecanoyl-CoA <-> (S)-3-hydroxytetradecanoyl-CoA + NAD(+) in the intracellular. (S)-3-Hydroxytetradecanoyl-CoA:NAD+ oxidoreductase (EC 1.1.1.211, 1.1.1.35), encoded by Dshi_0835 or Dshi_3826. KEGG R04739.
- H2O + trans-tetradec-2-enoyl-CoA <-> (S)-3-hydroxytetradecanoyl-CoA in the intracellular. (S)-3-Hydroxytetradecanoyl-CoA hydro-lyase (EC 4.2.1.17, 4.2.1.74), encoded by Dshi_0835 or Dshi_1048. KEGG R04740.
- H2O + aldehyde + NAD(+) <-> 2 H(+) + NADH(2-) + fatty acid anion in the intracellular. Aldehyde:NAD+ oxidoreductase (EC 1.2.1.3, 1.2.1.5), encoded by Dshi_0577 or Dshi_1095 or Dshi_1430 or Dshi_3017 or Dshi_3021. KEGG R00538, R00631.
- H2O + an oxidized flavoprotein + omega-hydroxy fatty acid <-> a reduced flavoprotein + dioxygen + fatty acid anion in the intracellular. Fatty acid,reduced-flavoprotein:oxygen oxidoreductase (omega-hydroxylating) (EC 1.14.15.3), encoded by Dshi_0027. KEGG R01348.
- H(+) + NADH(2-) + 3-oxopalmitoyl-CoA(4-) <-> NAD(+) + (S)-3-hydroxypalmitoyl-CoA in the intracellular. (S)-3-Hydroxyhexadecanoyl-CoA:NAD+ oxidoreductase (EC 1.1.1.211, 1.1.1.35), encoded by Dshi_0835 or Dshi_3826. KEGG R04737.
- H2O + (E)-hexadec-2-enoyl-CoA <-> (S)-3-hydroxypalmitoyl-CoA in the intracellular. (S)-3-Hydroxyhexadecanoyl-CoA hydro-lyase (EC 4.2.1.17, 4.2.1.74), encoded by Dshi_0835 or Dshi_1048. KEGG R04738.
- H(+) + crotonoyl-CoA(4-) + FADH2 <-> H(+) + butanoyl-CoA + FAD in the intracellular. Butanoyl-CoA:oxygen 2-oxidoreductase (EC 1.3.3.6, 1.3.8.1, 1.3.8.7, 1.3.99.-, 1.3.99.2, 1.3.99.3), encoded by Dshi_1004. KEGG R01175.
- CoA + 3-oxohexanoyl-CoA <-> acetyl-CoA(4-) + butanoyl-CoA in the intracellular. butanoyl-CoA:acetyl-CoA C-butanoyltransferase (EC 2.3.1.155, 2.3.1.16, 2.3.1.9), encoded by Dshi_0074 or Dshi_0836 or Dshi_3066 or Dshi_3331 or Dshi_3817. KEGG R01177.
- CoA + 3-oxooctanoyl-CoA <-> acetyl-CoA(4-) + hexanoyl-CoA in the intracellular. Hexanoyl-CoA:acetyl-CoA C-acyltransferase (EC 2.3.1.155, 2.3.1.16, 2.3.1.9), encoded by Dshi_3817. KEGG R04747.
- CoA + 3-oxodecanoyl-CoA <-> acetyl-CoA(4-) + octanoyl-CoA(4-) in the intracellular. Octanoyl-CoA:acetyl-CoA C-acyltransferase (EC 2.3.1.155, 2.3.1.16, 2.3.1.9), encoded by Dshi_3817. KEGG R03778.
- CoA + 3-oxolauroyl-CoA <-> acetyl-CoA(4-) + decanoyl-CoA in the intracellular. Decanoyl-CoA:acetyl-CoA C-acyltransferase (EC 2.3.1.155, 2.3.1.16, 2.3.1.9), encoded by Dshi_3817. KEGG R04742.
- CoA + 3-oxotetradecanoyl-CoA <-> acetyl-CoA(4-) + lauroyl-CoA(4-) in the intracellular. Lauroyl-CoA:acetyl-CoA C-acyltransferase (EC 2.3.1.155, 2.3.1.16, 2.3.1.9), encoded by Dshi_3817. KEGG R03858.
- CoA + 3-oxopalmitoyl-CoA(4-) <-> acetyl-CoA(4-) + myristoyl-CoA(4-) in the intracellular. myristoyl-CoA:acetylCoA C-myristoyltransferase (EC 2.3.1.155, 2.3.1.16, 2.3.1.9), encoded by Dshi_3817. KEGG R03991.
- CoA + acetoacetyl-CoA(4-) <-> 2 acetyl-CoA(4-) in the intracellular. Acetyl-CoA:acetyl-CoA C-acetyltransferase (EC 2.3.1.16, 2.3.1.9), encoded by Dshi_0074 or Dshi_0836 or Dshi_3066 or Dshi_3331. KEGG R00238.
- H(+) + myristoyl-CoA(4-) + FAD <-> H(+) + FADH2 + trans-tetradec-2-enoyl-CoA in the intracellular. Tetradecanoyl-CoA:(acceptor) 2,3-oxidoreductase (EC 1.3.3.6, 1.3.8.7, 1.3.8.8, 1.3.8.9, 1.3.99.-, 1.3.99.13, 1.3.99.3), encoded by Dshi_1004. KEGG R03990.
- H(+) + lauroyl-CoA(4-) + FAD <-> H(+) + FADH2 + trans-dodec-2-enoyl-CoA(4-) in the intracellular. Lauroyl-CoA:(acceptor) 2,3-oxidoreductase (EC 1.3.3.6, 1.3.8.7, 1.3.8.8, 1.3.99.-, 1.3.99.13, 1.3.99.3), encoded by Dshi_1004. KEGG R03857.
- H(+) + FADH2 + trans-dec-2-enoyl-CoA <-> H(+) + decanoyl-CoA + FAD in the intracellular. Decanoyl-CoA:(acceptor) 2,3-oxidoreductase (EC 1.3.3.6, 1.3.8.7, 1.3.8.8, 1.3.99.-, 1.3.99.13, 1.3.99.3), encoded by Dshi_1004. KEGG R04754.
- H(+) + octanoyl-CoA(4-) + FAD <-> H(+) + FADH2 + trans-oct-2-enoyl-CoA in the intracellular. Octanoyl-CoA:oxygen 2-oxidoreductase (EC 1.3.3.6, 1.3.8.7, 1.3.8.8, 1.3.99.-, 1.3.99.13, 1.3.99.3), encoded by Dshi_1004. KEGG R03777.
- H(+) + FADH2 + trans-hex-2-enoyl-CoA <-> H(+) + hexanoyl-CoA + FAD in the intracellular. Hexanoyl-CoA:(acceptor) 2,3-oxidoreductase (EC 1.3.3.6, 1.3.8.1, 1.3.8.7, 1.3.8.8, 1.3.99.-, 1.3.99.13, 1.3.99.2, 1.3.99.3), encoded by Dshi_1004. KEGG R04751.
- trans,cis-Lauro-2,6-dienoyl-CoA <-> cis,cis-3,6-Dodecadienoyl-CoA in the intracellular. cis,cis-3,6-Dodecadienoyl-CoA delta3-cis-delta2-trans-isomerase (EC 5.3.3.8), encoded by Dshi_0835. KEGG R04756.
- H(+) + CO(2) + crotonoyl-CoA(4-) + FADH2 <-> 2 H(+) + glutaryl-CoA(5-) + FAD in the intracellular. Glutaryl-CoA:(acceptor) 2,3-oxidoreductase (decarboxylating) (EC 1.3.8.6, 1.3.99.7), encoded by Dshi_2357. KEGG R02487.
- H(+) + palmitoyl-CoA + FAD <-> H(+) + FADH2 + (E)-hexadec-2-enoyl-CoA in the intracellular. Palmitoyl-CoA:oxygen 2-oxidoreductase (EC 1.3.3.6, 1.3.8.7, 1.3.8.8, 1.3.8.9, 1.3.99.-, 1.3.99.13, 1.3.99.3), encoded by Dshi_1004. KEGG R01279.
- diphosphate(3-) + AMP + palmitoyl-CoA <-> palmitate + CoA + ATP in the intracellular. Palmitate:CoA ligase (AMP-forming) (EC 6.2.1.12, 6.2.1.3), encoded by Dshi_0373 or Dshi_1000. KEGG R01280.

Genes: Dshi_0835, Dshi_3826, Dshi_0214, Dshi_1048, Dshi_3370, Dshi_1004, Dshi_0074, Dshi_0836, Dshi_3066, Dshi_3331, Dshi_3817, Dshi_0027, Dshi_0103, Dshi_0931, Dshi_1078, Dshi_2357, Dshi_0577, Dshi_1095, Dshi_1430, Dshi_3017, Dshi_3021, Dshi_0373, Dshi_1000, Dshi_0114

Subsystem: Fatty acid degradation